L-isoleucine degradation I in an organism or community that the file does not name
Subsystem of SRR22360821_bin.11 (ParkinsonLab/Chicken_microbiome), a genome-scale metabolic model of an organism or community that the file does not name. It holds 3 reactions and 1 gene.

- 2-Oxoglutarate + L-Leucine ⇌ L-Glutamate + 4MOP in the cytosol. L-Leucine:2-oxoglutarate aminotransferase (EC 2.6.1.42), encoded by k141_103047_2240_3226. KEGG R01090; MetaNetX MNXR96229.
- 2-Oxoglutarate + L-Valine ⇌ L-Glutamate + 3-Methyl-2-oxobutanoate in the cytosol. L-Valine:2-oxoglutarate aminotransferase (EC 2.6.1.42), encoded by k141_103047_2240_3226. KEGG R01214; MetaNetX MNXR96230.
- 2-Oxoglutarate + L-Isoleucine ⇌ L-Glutamate + 3MOP in the cytosol. L-Isoleucine:2-oxoglutarate aminotransferase (EC 2.6.1.42), encoded by k141_103047_2240_3226. KEGG R02199; MetaNetX MNXR96228.